MegaModel for ASV10593 from 2 GCFs (ModelSEED/ProjectNotebooks): Folate Metabolism
Organism: an organism or community that the file does not name
16 reactions and 21 genes.
The model file names no subsystems; reactions are grouped by the subsystem or pathway that their identifiers have in BiGG, VMH, KEGG or MetaCyc, so a group may be only a fragment of its pathway.

reaction | equation | compartment | EC | gene rule | PMID
AKP1: alkaline phosphatase (Dihydroneopterin) | 7,8-dihydroneopterin 3-triphosphate(4-) + 3 H2O -> Dihydroneopterin + 2 H+ + 3 phosphate | cytosol | 3.1.3.1 | - | -
DAPMDH: Meso-diaminopimelate D-dehydrogenase | meso-2,6-Diaminoheptanedioate + H2O + NADP+ <-> L-2-Amino-6-oxopimelate + H+ + NADPH + Ammonium | cytosol | 1.4.1.16 | 1175629.3.102.peg | -
DHFOR2: dihydrofolate reductase | 7,8-Dihydrofolate + NADP+ <-> Folate + NADPH | cytosol | 1.5.1.3 | Y15_RS0103965 or Y15_RS0107720 or Y15_RS0107480 | -
FOMETR: aminomethyltransferase | 5-formyltetrahydrofolate(2-) + H+ <-> 5,10-Methenyltetrahydrofolate + H2O | cytosol | - | WP_016896852.1 or Y15_RS0102710 | -
FORTHFC: Formiminotetrahydrofolate Cyclodeaminase (Ec 4.3.1.4) | 5-Formiminotetrahydrofolate + 2 H+ <-> 5,10-Methenyltetrahydrofolate + Ammonium | cytosol | 3.2.1.18 | Y15_RS0100250 | -
MTHFC: Methenyltetrahydrofolate Cyclohydrolase | H2O + 5,10-Methenyltetrahydrofolate <-> 10-Formyltetrahydrofolate + H+ | cytosol | 3.5.4.9 | WP_016896895.1 or Y15_RS0102930 or (Y15_RS0103565 and Y15_RS0103565) | -
FPGS7: Folylpolyglutamate Synthetase (10Fthf) | 10-Formyltetrahydrofolate + ATP + 4 L-glutamate -> 10-formyltetrahydrofolate-[Glu](5) + ADP + 3 H2O + H+ + phosphate | cytosol | 6.3.2.17 | (Y15_RS0102920 or Y15_RS0107505) and (WP_034252563.1 or Y15_RS0102920 or Y15_RS0107505) | -
MTHFD: Methylenetetrahydrofolate Dehydrogenase (NADP) | 5,10-Methylenetetrahydrofolate + NADP+ <-> 5,10-Methenyltetrahydrofolate + NADPH | cytosol | 1.5.1.5 | Y15_RS0103565 and Y15_RS0103565 | -
FTHFCL: 5-Formethyltetrahydrofolate Cyclo-Ligase | 5-formyltetrahydrofolate(2-) + ATP -> ADP + 5,10-Methenyltetrahydrofolate + phosphate | cytosol | 6.3.3.2 | Y15_RS0102900 or WP_016896889.1 | -
GLUFORT: Glutamate formiminotransferase (EC 2.1.2.5) @ Glutamate formyltransferase | 5-Formiminotetrahydrofolate + L-glutamate <-> N-Formimidoyl-L-glutamate + H+ + 5,6,7,8-Tetrahydrofolate | cytosol | 2.1.2.5 | WP_016896751.1 or Y15_RS0102175 | -
FPGS_tm: TetrahydrofolateL-glutamate gamma-ligase (ADP-forming) | ATP + L-glutamate + 5,6,7,8-Tetrahydrofolate -> Tetrahydrofolyl-[Glu](2) + ADP + H+ + phosphate | cytosol | 6.3.2.17 | 1175629.3.1436_11_19.peg or 1175629.3.572_11_19.peg | -
FTHFL: Formate-Tetrahydrofolate Ligase | ATP + Formate + 5,6,7,8-Tetrahydrofolate -> 10-Formyltetrahydrofolate + ADP + phosphate | cytosol | 6.3.2.17 | Y15_RS0102930 or WP_016896895.1 | -
GLYCL: Glycine Cleavage System | Glycine + NAD+ + 5,6,7,8-Tetrahydrofolate -> CO2 + 5,10-Methylenetetrahydrofolate + NADH + Ammonium | cytosol | 2.1.2.10 | WP_016896852.1 or Y15_RS0102710 | -
METFR: methylenetetrahydrofolate reductase NADPH2 | 5-Methyltetrahydrofolate + NADP+ <-> 2 H+ + 5,10-Methylenetetrahydrofolate + NADPH | cytosol | 1.5.1.20 | - | -
HPPK: 2-amino-4-hydroxy-6-hydroxymethyldihydropteridine diphosphokinase | 2-Amino-4-hydroxy-6-hydroxymethyl-7,8-dihydropteridine + ATP -> 2-Amino-4-hydroxy-6-hydroxymethyl-7,8-dihydropteridine diphosphate + AMP + H+ | cytosol | 2.7.6.3 | 1175629.3.1432.peg | -
FOLD3: dihydropteroate synthase | 2-Amino-4-hydroxy-6-hydroxymethyl-7,8-dihydropteridine diphosphate + 4-Aminobenzoate -> Dihydropteroate + Diphosphate | cytosol | 2.5.1.15 | 1175629.3.1434.peg | -